AGORA2 Mycobacterium avium subsp paratuberculosis S5: Nitrogen metabolism
Organism: Mycobacterium avium subsp paratuberculosis S5
6 reactions and 5 genes.
Reactions are grouped by the subsystem they have in other AGORA2 strains.

reaction | equation | compartment | EC | gene rule | PMID
carbamate hydro-lyase | Cyanate + H2O -> Carbamate | cytoplasm | 4.2.1.104 | D522_RS21460 or WP_003873583.1 | -
carbamate hydro-lyase | Carbamate + 2 H+ <-> CO2 + Ammonium | cytoplasm | 4.2.1.104 | D522_RS21460 or WP_003873583.1 | -
Cyanate C-N-lyase | Cyanate + H+ + Bicarbonate <-> Carbamate + CO2 | cytoplasm | - | D522_RS21460 or WP_003873583.1 | -
Nitric oxide reductase (Menaquinol) | Menaquinol 8 [cytoplasm] + 2 Nitric oxide [extracellular] -> H2O [extracellular] + Menaquinone 8 [cytoplasm] + Nitrous oxide [extracellular] | several | - | 1247747.5.3595.peg | -
nitrate reductase NADH | H+ + NADH + Nitrate -> H2O + NAD+ + Nitrite | cytoplasm | 1.7.1.1 | 1247747.5.2609_34.peg or 1247747.5.4586_34.peg | -
nitrate reductase NADPH | H+ + NADPH + Nitrate -> H2O + NADP+ + Nitrite | cytoplasm | 1.7.1.3 | 1247747.5.2609_34.peg or 1247747.5.4586_34.peg | -

Genes: D522_RS21460, WP_003873583.1, 1247747.5.3595.peg, 1247747.5.2609_34.peg, 1247747.5.4586_34.peg